E. coli iJR904 (bioasp/meneco-pp): Alternate Carbon Metabolism
Organism: an organism or community that the file does not name
133 reactions.
The model file names no subsystems; reactions are grouped by the subsystem or pathway that their identifiers have in BiGG, VMH, KEGG or MetaCyc, so a group may be only a fragment of its pathway.

- 3-hydroxycinnamic acid + H+ + NADH + O2 -> 2,3-dihydroxicinnamic acid + H2O + NAD+ in the cytosol. 3-hydroxycinnamate hydroxylase (EC 1.14.13.127), no gene assigned.
- 2,3-dihydroxicinnamic acid + O2 -> H+ + 2-hydroxy-6-ketononatrienedioate in the cytosol. 2,3-dihydroxycinnamate 1,2-dioxygenase (EC 1.13.11.16), no gene assigned.
- H2O + 2-hydroxy-6-ketononatrienedioate -> H+ + 2-Oxopent-4-enoate + Fumarate in the cytosol. 2-hydroxy-6-ketononotrienedioate hydrolase (EC 3.7.1.14), no gene assigned.
- H2O + 2-Oxopent-4-enoate -> 4-Hydroxy-2-oxopentanoate in the cytosol. 2-oxopent-4-enoate hydratase (EC 4.2.1.80), no gene assigned.
- 4-Hydroxy-2-oxopentanoate -> Pyruvate + Acetaldehyde in the cytosol. 4-hydroxy-2-oxopentanoate aldolase (EC 4.1.2, 4.1.2.n4, 4.1.3.39), no gene assigned.
- Acetaldehyde + H2O + NAD+ -> Acetate + 2 H+ + NADH in the cytosol. Aldehyde dehydrogenase (acetaldehyde, NAD) (EC 1.2.1.3, 1.2.1.5), no gene assigned.
- Acetaldehyde + H2O + NADP+ -> Acetate + 2 H+ + NADPH in the cytosol. Aldehyde dehydrogenase (acetaldehyde, NADP) (EC 1.2.1.-, 1.2.1.4, 1.2.1.5), no gene assigned.
- 2-Dehydro-3-deoxy-D-galactonate 6-phosphate <-> Pyruvate + Glyceraldehyde 3-phosphate in the cytosol. 2-dehydro-3-deoxy-6-phosphogalactonate aldolase (EC 4.1.2.21, 4.1.2.55), no gene assigned.
- tagdp-D <-> Glyceraldehyde 3-phosphate + Dihydroxyacetone phosphate in the cytosol. Tagatose-bisphosphate aldolase (EC 4.1.2.40), no gene assigned.
- L-Fuculose 1-phosphate <-> lald-L + Dihydroxyacetone phosphate in the cytosol. L-fuculose 1-phosphate aldolase (EC 4.1.2.17), no gene assigned.
- Glycerol 3-phosphate + NADP+ <-> H+ + NADPH + Dihydroxyacetone phosphate in the cytosol. Glycerol-3-phosphate dehydrogenase (NADP) (EC 1.1.1.94), no gene assigned.
- L-Rhamnulose 1-phosphate <-> lald-L + Dihydroxyacetone phosphate in the cytosol. Rhamnulose-1-phosphate aldolase (EC 4.1.2.19), no gene assigned.
- H+ + lald-L + NADH <-> (S)-Propane-1,2-diol + NAD+ in the cytosol. Lacaldehyde reductase (S-propane-1,2-diol forming) (EC 1.1.1.77), no gene assigned.
- Methylisocitrate <-> Pyruvate + Succinate in the cytosol. Methylisocitrate lyase (EC 4.1.3.30), no gene assigned.
- 3-(3-hydroxy-phenyl)propionate + H+ + NADH + O2 -> H2O + NAD+ + 3-(2,3-Dihydroxyphenyl)propanoate in the cytosol. 3-(3-hydroxy-phenyl)propionate hydroxylase (EC 1.14.13.127), no gene assigned.
- 1,4-alpha-D-glucan -> Maltohexaose in the cytosol. Alpha-amylase, no gene assigned.
- Maltose C12H22O11 + Maltohexaose -> glc-D + Maltoheptaose in the cytosol. Amylomaltase (maltohexaose) (EC 2.4.1.25), no gene assigned.
- Acetyl-CoA + glc-D <-> acglc-D + CoA in the cytosol. D-glucose O-acetyltransferase (EC 2.3.1.79), no gene assigned.
- Maltoheptaose + Phosphate <-> Maltohexaose + D-Glucose 1-phosphate in the cytosol. Maltodextrin phosphorylase (maltoheptaose) (EC 2.4.1.1), no gene assigned.
- Maltopentaose + Phosphate <-> D-Glucose 1-phosphate + Maltotetraose in the cytosol. Maltodextrin phosphorylase (maltopentaose) (EC 2.4.1.1), no gene assigned.
- D-Glucose 1-phosphate <-> D-Glucose 6-phosphate in the cytosol. Phosphoglucomutase (EC 5.4.2.2, 5.4.2.5, 5.4.2.8), no gene assigned.
- D-Glucose 6-phosphate + UDPglucose -> Alpha,alpha'-Trehalose 6-phosphate + H+ + UDP C9H11N2O12P2 in the cytosol. Alpha,alpha-trehalose-phosphate synthase (UDP-forming) (EC 2.4.1.15), no gene assigned.
- H2O + Alpha,alpha'-Trehalose 6-phosphate -> Phosphate + Trehalose in the cytosol. Trehalose-phosphatase (EC 3.1.3.12), no gene assigned.
- H2O + Trehalose -> 2 glc-D in the cytosol. Alpha,alpha-trehalase (EC 3.2.1.28), no gene assigned.
- Alpha-D-Galactose 1-phosphate + UDPglucose <-> D-Glucose 1-phosphate + UDPgalactose in the cytosol. UDPglucose--hexose-1-phosphate uridylyltransferase (EC 2.7.7.12), no gene assigned.
- UDPglucose <-> UDPgalactose in the cytosol. UDPglucose 4-epimerase (EC 5.1.3.2), no gene assigned.
- Maltose C12H22O11 + Maltotetraose -> glc-D + Maltopentaose in the cytosol. Amylomaltase (maltotetraose) (EC 2.4.1.25), no gene assigned.
- Maltose C12H22O11 + Maltopentaose -> Maltohexaose + glc-D in the cytosol. Amylomaltase (maltopentaose) (EC 2.4.1.25), no gene assigned.
- H2O + Maltohexaose -> glc-D + Maltopentaose in the cytosol. Maltodextrin glucosidase (maltohexaose) (EC 3.2.1.20), no gene assigned.
- H2O + Maltopentaose -> Maltotetraose + glc-D in the cytosol. Maltodextrin glucosidase (maltopentaose) (EC 3.2.1.20, 3.2.1.74), no gene assigned.
- H2O + Maltotetraose -> Maltotriose C18H32O16 + glc-D in the cytosol. Maltodextrin glucosidase (maltotetraose), no gene assigned.
- H2O + Maltotriose C18H32O16 -> glc-D + Maltose C12H22O11 in the cytosol. Maltodextrin glucosidase (maltotriose) (EC 3.2.1.20), no gene assigned.
- Acetyl-CoA + Maltose C12H22O11 <-> Acetyl-maltose + CoA in the cytosol. Maltose O-acetyltransferase (EC 2.3.1.79), no gene assigned.
- 1,4-alpha-D-glucan -> Maltohexaose in the periplasm. Alpha-amylase (periplasm), no gene assigned.
- Arbutin 6-phosphate + H2O -> D-Glucose 6-phosphate + Hydroquinone in the cytosol. Arbutin 6-phosphate glucohydrolase (EC 3.2.1.86), no gene assigned.
- Acetoacetate + Acetyl-CoA -> Acetate + Acetoacetyl-CoA in the cytosol. Acetyl-CoA:acetoacetyl-CoA transferase (EC 2.8.3.8, 2.8.3.9), no gene assigned.
- N-Acetyl-D-glucosamine 1-phosphate + H2O -> Phosphate + N-Acetyl-D-glucosamine in the periplasm. N-acetyl-D-glucosamine 1-phosphatase (periplasm) (EC 3.1.3.10), no gene assigned.
- N-acetylmuramate 6-phosphate + H2O -> lac-D + N-Acetyl-D-glucosamine 6-phosphate in the cytosol. N-acetylmuramate 6-phosphate hydrolase (EC 4.2.1.126), no gene assigned.
- N-Acetyl-D-glucosamine 6-phosphate + H2O -> Acetate + D-Glucosamine 6-phosphate in the cytosol. N-acetylglucosamine-6-phosphate deacetylase (EC 3.5.1.25), no gene assigned.
- N-Acetyl-D-mannosamine 6-phosphate <-> N-Acetyl-D-glucosamine 6-phosphate in the cytosol. N-acetylmannosamine 6-phosphate epimerase (EC 5.1.3.9), no gene assigned.
- Adenosine + H2O -> rib-D + Adenine in the cytosol. Adenosine hydrolase (EC 3.2.2.1, 3.2.2.7, 3.2.2.8), no gene assigned.
- H2O + NADP+ + Propanal -> 2 H+ + NADPH + Propionate (n-C3:0) in the cytosol. Aldehyde dehydrogenase (propanal, NADP), no gene assigned.
- ATP C10H12N5O13P3 + CoA + Propionate (n-C3:0) -> ADP C10H12N5O10P2 + Propanoyl-CoA + Phosphate in the cytosol. Acetate-CoA ligase (ADP-forming) (EC 6.2.1.13), no gene assigned.
- Phosphate + Propanoyl-CoA -> Propanoyl phosphate + CoA in the cytosol. Phosphate acetyltransferase (EC 2.3.1.222, 2.3.1.8), no gene assigned.
- ADP C10H12N5O10P2 + Propanoyl phosphate <-> ATP C10H12N5O13P3 + Propionate (n-C3:0) in the cytosol. Propionate kinase (EC 2.7.2.15), no gene assigned.
- Butanal C4H8O + H2O + NAD+ -> Butyrate (n-C4:0) + 2 H+ + NADH in the cytosol. Aldehyde dehydrogenase (butanal, NAD), no gene assigned.
- Acetyl-CoA + Butyrate (n-C4:0) -> Acetate + Butanoyl-CoA in the cytosol. Acetyl-CoA:butyrate-CoA transferase (EC 2.8.3.8), no gene assigned.
- D-Allose 6-phosphate <-> Allulose 6-phosphate in the cytosol. Allose 6-phosphate isomerase (EC 5.3.1.6), no gene assigned.
- Allulose 6-phosphate <-> D-Fructose 6-phosphate in the cytosol. Allulose 6-phosphate epimerase (EC 5.1.3, 5.1.3.-), no gene assigned.
- D-Fructose 6-phosphate + H2O -> Phosphate + D-Fructose in the cytosol. D-fructose 6-phosphate phosphatase, no gene assigned.
- ATP C10H12N5O13P3 + D-Fructose -> ADP C10H12N5O10P2 + H+ + D-Fructose 6-phosphate in the cytosol. Hexokinase (D-fructose:ATP) (EC 2.7.1.1, 2.7.1.4), no gene assigned.
- D-Mannitol 1-phosphate + NAD+ <-> H+ + D-Fructose 6-phosphate + NADH in the cytosol. Mannitol-1-phosphate 5-dehydrogenase (EC 1.1.1.17), no gene assigned.
- D-Mannose 6-phosphate <-> D-Fructose 6-phosphate in the cytosol. Mannose-6-phosphate isomerase (EC 5.3.1.8), no gene assigned.
- NAD+ + D-Sorbitol 6-phosphate <-> H+ + D-Fructose 6-phosphate + NADH in the cytosol. Sorbitol-6-phosphate dehydrogenase (EC 1.1.1.140), no gene assigned.
- Allantoate + 2 H2O + 2 H+ -> (-)-Ureidoglycolate + CO2 + 2 Ammonium in the cytosol. Allantoate amidohydrolase (EC 3.5.3.9), no gene assigned.
- NAD+ + (-)-Ureidoglycolate -> H+ + Oxalureate + NADH in the cytosol. Ureidoglycolate dehydrogenase (EC 1.1.1.154, 1.1.1.350), no gene assigned.
- D-Altronate -> 2-Dehydro-3-deoxy-D-gluconate + H2O in the cytosol. Altronate hydrolase (EC 4.2.1.7), no gene assigned.
- 2-Dehydro-3-deoxy-D-gluconate + ATP C10H12N5O13P3 -> ADP C10H12N5O10P2 + 2-Dehydro-3-deoxy-D-gluconate 6-phosphate + H+ in the cytosol. 2-dehydro-3-deoxygluconokinase (EC 2.7.1.178, 2.7.1.45), no gene assigned.
- L-ascorbate-6-phosphate + H2O -> H+ + 3-keto-L-gulonate-6-phosphate in the cytosol. L-ascorbate 6-phosphate lactonase (EC 3.1.1, 3.1.1.-), no gene assigned.
- 3-keto-L-gulonate-6-phosphate + H+ -> CO2 + xu5p-L in the cytosol. 3-keto-L-gulonate 6-phosphate decarboxylase (EC 4.1.1.85), no gene assigned.
- xu5p-L -> ru5p-L in the cytosol. L-xylulose 5-phosphate 3-epimerase (EC 5.-.-.-, 5.1.3.22), no gene assigned.
- Trans-Cinnamate + H+ + NADH + O2 -> NAD+ + Cis-3-(3-carboxyethenyl)-3,5-cyclohexadiene-1,2-diol in the cytosol. Cinnamate dioxygenase (EC 1.14.12.19), no gene assigned.
- Cis-3-(3-carboxyethenyl)-3,5-cyclohexadiene-1,2-diol + NAD+ -> H+ + 2,3-dihydroxicinnamic acid + NADH in the cytosol. 2,3-dihydroxycinnamate dehydrogenase (EC 1.3.1.87), no gene assigned.
- Cytidine + H2O -> Cytosine + rib-D in the cytosol. Cytidine hydrolase (EC 3.2.2.3, 3.2.2.8), no gene assigned.
- Cis-3-(3-carboxyethyl)-3,5-cyclohexadiene-1,2-diol + NAD+ -> H+ + 3-(2,3-Dihydroxyphenyl)propanoate + NADH in the cytosol. 2,3-dihydroxyphenylpropionate dehydrogenase (EC 1.3.1.87), no gene assigned.
- 2,5-diketo-D-gluconate + H+ + NADPH -> NADP+ + 2-Dehydro-L-gulonate in the cytosol. 2,5-diketo-D-gluconate reductase, no gene assigned.
- 2-Dehydro-L-gulonate + H+ + NADH -> idon-L + NAD+ in the cytosol. 2-dehydro-L-gulonate reductase (NADH), no gene assigned.
- 5-Dehydro-D-gluconate + H+ + NADH <-> idon-L + NAD+ in the cytosol. L-idonate 5-dehydrogenase (EC 1.1.1.264, 1.1.1.366), no gene assigned.
- 2,5-diketo-D-gluconate + H+ + NADH -> 5-Dehydro-D-gluconate + NAD+ in the cytosol. 2,5-diketo-D-gluconate reductase (NADH), no gene assigned.
- 5-Dehydro-D-gluconate + H+ + NADPH <-> NADP+ + D-Gluconate in the cytosol. 5-dehydro-D-gluconate reductase (EC 1.1.1, 1.1.1.69), no gene assigned.
- 2,5-diketo-D-gluconate + H+ + NADPH -> 5-Dehydro-D-gluconate + NADP+ in the cytosol. 2,5-diketo-D-gluconate reductase (NADPH) (EC 1.1.1, 1.1.1.215), no gene assigned.
- 2,3-Dioxo-L-gulonate + H+ + NADH -> 3-Dehydro-L-gulonate + NAD+ in the cytosol. 2,3 dioxo-L-gulonate reductase (EC 1.1.1.130), no gene assigned.
- 3-Dehydro-L-gulonate + ATP C10H12N5O13P3 -> ADP C10H12N5O10P2 + H+ + 3-keto-L-gulonate-6-phosphate in the cytosol. 3-keto-L-gulonate kinase (EC 2.7.1.53), no gene assigned.
- fuc-L <-> fcl-L in the cytosol. L-fucose isomerase (EC 5.3.1.3), no gene assigned.
- ATP C10H12N5O13P3 + fcl-L -> ADP C10H12N5O10P2 + H+ + L-Fuculose 1-phosphate in the cytosol. L-fuculokinase (EC 2.7.1.51), no gene assigned.
- H2O + Sucrose 6-phosphate -> D-Glucose 6-phosphate + D-Fructose in the cytosol. Beta-fructofuranosidase (EC 3.2.1.26), no gene assigned.
- ATP C10H12N5O13P3 + D-Fructose 1-phosphate -> ADP C10H12N5O10P2 + H+ + D-Fructose 1,6-bisphosphate in the cytosol. Fructose-1-phosphate kinase (EC 2.7.1.56), no gene assigned.
- Psicoselysine <-> Fructoselysine in the cytosol. Fructoselysine 3-epimerase, no gene assigned.
- Glycerol 2-phosphate + H2O -> Phosphate + Glycerol in the periplasm. Glycerol 2-phosphate phosphatase (periplasmic) (EC 3.1.3.19), no gene assigned.
- galct-D -> H2O + 5-Dehydro-4-deoxy-D-glucarate in the cytosol. Galactarate dehydratase (EC 4.2.1.42), no gene assigned.
- 5-Dehydro-4-deoxy-D-glucarate -> Pyruvate + 2-Hydroxy-3-oxopropanoate in the cytosol. 5-dehydro-4-deoxyglucarate aldolase (EC 4.1.2.20), no gene assigned.
- Hydroxypyruvate <-> 2-Hydroxy-3-oxopropanoate in the cytosol. Hydroxypyruvate isomerase (EC 5.3.1.22), no gene assigned.
- 2-Hydroxy-3-oxopropanoate + H+ + NADH <-> NAD+ + (R)-Glycerate in the cytosol. Tartronate semialdehyde reductase (EC 1.1.1, 1.1.1.60), no gene assigned.
- galctn-L + NAD+ -> H+ + D-Tagaturonate + NADH in the cytosol. L-galactonate oxidoreductase (EC 1.1.1.), no gene assigned.
- D-Galacturonate <-> D-Tagaturonate in the cytosol. Glucuronate isomerase (D-galacturonate) (EC 5.3.1.12), no gene assigned.
- galctn-D -> 2-Dehydro-3-deoxy-D-galactonate + H2O in the cytosol. Galactonate dehydratase (EC 4.2.1.140, 4.2.1.6), no gene assigned.
- 2-Dehydro-3-deoxy-D-galactonate + ATP C10H12N5O13P3 -> ADP C10H12N5O10P2 + H+ + 2-Dehydro-3-deoxy-D-galactonate 6-phosphate in the cytosol. 2-dehydro-3-deoxygalactonokinase (EC 2.7.1.178, 2.7.1.58), no gene assigned.
- gal-bD -> D-Galactose in the periplasm. Aldose-1-epimerase (EC 5.1.3.3), no gene assigned.
- H2O + Melibiose C12H22O11 -> D-Galactose + glc-D in the cytosol. A-galactosidase (melibiose) (EC 3.2.1.22), no gene assigned.
- ATP C10H12N5O13P3 + D-Galactose <-> ADP C10H12N5O10P2 + H+ + Alpha-D-Galactose 1-phosphate in the cytosol. Galactokinase (EC 2.7.1.6), no gene assigned.
- D-Glucarate -> H2O + 5-Dehydro-4-deoxy-D-glucarate in the cytosol. Glucarate dehydratase (EC 4.2.1.40), no gene assigned.
- Galactitol 1-phosphate + NAD+ <-> H+ + tag6p-D + NADH in the cytosol. Galactitol-1-phosphate dehydrogenase (EC 1.1.1.251, 1.1.1.), no gene assigned.
- ATP C10H12N5O13P3 + tag6p-D -> tagdp-D + ADP C10H12N5O10P2 + H+ in the cytosol. Phosphofructokinase (EC 2.7.1.11, 2.7.1.144, 2.7.1.56), no gene assigned.
- Glycerol + NAD+ -> H+ + Dihydroxyacetone + NADH in the cytosol. Glycerol dehydrogenase (EC 1.1.1.6), no gene assigned.
- Dihydroxyacetone + Phosphoenolpyruvate -> Pyruvate + Dihydroxyacetone phosphate in the cytosol. Dihydroxyacetone phosphotransferase (EC 2.7.1.121), no gene assigned.
- ATP C10H12N5O13P3 + Glycerol -> ADP C10H12N5O10P2 + H+ + Glycerol 3-phosphate in the cytosol. Glycerol kinase (EC 2.7.1.30), no gene assigned.
- H+ + Hydroxypyruvate + NADH -> NAD+ + (R)-Glycerate in the cytosol. Hydroxypyruvate reductase (NADH) (EC 1.1.1.26, 1.1.1.29, 1.1.1.81), no gene assigned.
- H+ + Hydroxypyruvate + NADPH -> NADP+ + (R)-Glycerate in the cytosol. Hydroxypyruvate reductase (NADPH) (EC 1.1.1, 1.1.1.79, 1.1.1.81), no gene assigned.
- Acetyl-CoA + Hexanoate (n-C6:0) -> Acetate + Hexanoyl-CoA (n-C6:0CoA) in the cytosol. Acetyl-CoA:hexanoate-CoA transferase (EC 2.8.3.8), no gene assigned.
- mal-D + NAD+ -> Pyruvate + CO2 + NADH in the cytosol. Malate decarboxylating oxidoreductase (decarboxylating) (EC 1.1.1.83), no gene assigned.
- D-Mannonate + NAD+ <-> H+ + D-Fructuronate + NADH in the cytosol. Mannonate oxidoreductase (EC 1.1.1.57), no gene assigned.
- H2O + 2(alpha-D-Mannosyl-6-phosphate)-D-glycerate -> D-Mannose 6-phosphate + (R)-Glycerate in the cytosol. 2-O-alpha-mannosyl-6-phosphate-D-glycerate hydrolase (EC 3.2.1.170), no gene assigned.
- H2O + D-Mannose 6-phosphate -> Phosphate + D-Mannose in the cytosol. Mannose 6-phosphate phosphatase, no gene assigned.
- ATP C10H12N5O13P3 + D-Mannose -> ADP C10H12N5O10P2 + H+ + D-Mannose 6-phosphate in the cytosol. Hexokinase (D-mannose:ATP) (EC 2.7.1.1, 2.7.1.7), no gene assigned.
- Succinyl-CoA -> (R)-Methylmalonyl-CoA in the cytosol. Methylmalonyl-CoA mutase (EC 5.4.99.2), no gene assigned.
- (R)-Methylmalonyl-CoA <-> (S)-Methylmalonyl-CoA in the cytosol. Methylmalonyl-CoA epimerase (EC 5.1.99.1), no gene assigned.
- H+ + (S)-Methylmalonyl-CoA -> CO2 + Propanoyl-CoA in the cytosol. Methylmalonyl-CoA decarboxylase (EC 4.1.1.41, 4.1.1.9), no gene assigned.
- D-Mannonate -> 2-Dehydro-3-deoxy-D-gluconate + H2O in the cytosol. D-mannonate hydrolyase (EC 4.2.1.8), no gene assigned.
- ATP C10H12N5O13P3 + CoA + Phenylacetic acid -> Diphosphate + AMP C10H12N5O7P + Phenylacetyl-CoA in the cytosol. Phenylacetate-CoA ligase (EC 6.2.1.30), no gene assigned.
- 2-Phosphoglycolate + H2O -> Phosphate + Glycolate C2H3O3 in the cytosol. Phosphoglycolate phosphatase (EC 3.1.3.18), no gene assigned.
- Glycolate C2H3O3 + Menaquinone 8 -> Menaquinol 8 + Glyoxylate in the cytosol. Glycolate oxidase, no gene assigned.
- 2-Demethylmenaquinone 8 + Glycolate C2H3O3 -> 2-Demethylmenaquinol 8 + Glyoxylate in the cytosol. Glycolate oxidase, no gene assigned.
- 6 H2O + Myo-Inositol hexakisphosphate -> 6 Phosphate + Myo-Inositol in the periplasm. Phytase (periplasm), no gene assigned.
- 2-Deoxy-D-ribose 1-phosphate <-> 2-Deoxy-D-ribose 5-phosphate in the cytosol. Phosphopentomutase 2 (deoxyribose) (EC 5.4.2.7), no gene assigned.
- ATP C10H12N5O13P3 + Alpha-D-Ribose 1-phosphate -> ADP C10H12N5O10P2 + H+ + D-Ribose 1,5-bisphosphate in the cytosol. Ribose 1-phosphokinase, no gene assigned.
- ATP C10H12N5O13P3 + D-Ribose 1,5-bisphosphate -> ADP C10H12N5O10P2 + 5-Phospho-alpha-D-ribose 1-diphosphate in the cytosol. Ribose-1,5-bisphosphokinase (EC 2.7.4.23), no gene assigned.
- H2O + Alpha-D-Ribose 5-phosphate -> rib-D + Phosphate in the cytosol. Ribose 5-phosphate phosphatase, no gene assigned.
- H2O + Alpha-D-Ribose 5-phosphate -> Phosphate + rib-D in the periplasm. Ribose 5-phosphate phosphatase, no gene assigned.
- ATP C10H12N5O13P3 + rbl-L -> ADP C10H12N5O10P2 + H+ + ru5p-L in the cytosol. L-ribulokinase (L-ribulose) (EC 2.7.1.16), no gene assigned.
- L-Rhamnose <-> L-Rhamnulose in the cytosol. L-rhamnose isomerase (EC 5.3.1.14), no gene assigned.
- ATP C10H12N5O13P3 + L-Rhamnulose -> ADP C10H12N5O10P2 + H+ + L-Rhamnulose 1-phosphate in the cytosol. Rhamnulokinase (EC 2.7.1.5), no gene assigned.
- tartr-L -> H2O + Oxaloacetate in the cytosol. L(+)-tartrate dehydratase (EC 4.2.1.32), no gene assigned.
- H2O + Trehalose -> 2 glc-D in the periplasm. Alpha,alpha-trehalase (periplasm) (EC 3.2.1.28), no gene assigned.
- H2O + UDP-N-acetyl-D-galactosamine -> UMP C9H11N2O9P + N-Acetyl-D-galactosamine 1-phosphate + 2 H+ in the periplasm. UDP-N-acetyl-D-galactosamine pyrophosphohydrolase (periplasm) (EC 3.6.1.45), no gene assigned.
- N-Acetyl-D-galactosamine 1-phosphate + H2O -> N-Acetyl-D-galactosamine + Phosphate in the periplasm. N-acetyl-D-galactosamine 1-phosphatase (periplasm) (EC 3.1.3.10), no gene assigned.
- H2O + UDP-D-glucuronate -> UMP C9H11N2O9P + D-Glucuronate 1-phosphate + 2 H+ in the periplasm. UDP-D-glucuronate pyrophosphohydrolase (periplasm), no gene assigned.
- D-Glucuronate 1-phosphate + H2O -> D-Glucuronate + Phosphate in the periplasm. Glucuronate 1-phosphate phosphatase (periplasm), no gene assigned.
- xyl-D <-> xylu-D in the cytosol. Xylose isomerase (EC 5.3.1.5), no gene assigned.
- ATP C10H12N5O13P3 + xylu-D -> ADP C10H12N5O10P2 + H+ + xu5p-D in the cytosol. Xylulokinase (EC 2.7.1.17), no gene assigned.
- Gamma-glutamyl-gamma-butyraldehyde + H2O + NADP+ <-> 2 H+ + NADPH + Gamma-glutamyl-gamma aminobutyric acid in the cytosol. Gamma-glutamyl-gamma aminobutyric acid dehydrogenase (EC 1.2.1.-), no gene assigned.
- Gamma-glutamyl-gamma aminobutyric acid + H2O -> glu-L + 4-Aminobutanoate in the cytosol. Gamma-glutamyl-gamma-aminobutyric acid hydrolase (EC 3.5.1.94), no gene assigned.
- ATP C10H12N5O13P3 + glu-L + Putrescine -> ADP C10H12N5O10P2 + H+ + Gamma-glutamyl-putrescine + Phosphate in the cytosol. Gamma glutamyl putrescine synthase (EC 6.3.1.11), no gene assigned.
- Gamma-glutamyl-putrescine + H2O + O2 -> Hydrogen peroxide + Ammonium + Gamma-glutamyl-gamma-butyraldehyde in the cytosol. Gamma glutamyl putrescine oxidase, no gene assigned.